Pathway: Alanine, aspartate and glutamate metabolism - Alteromonas mediterranea DE
KEGG pathway amc00250
Organism: Alteromonas mediterranea DE (Prokaryotes > Bacteria > other Gammaproteobacteria > Alteromonas)
Genes are placed on KEGG's reference pathway by orthology. The organism may not use every step.
Only part of this genome's gene assignments is listed here.
Class: Metabolism > Amino acid metabolism

Reactions
* L-Glutamate => 4-Aminobutanoate. L-Glutamate <=> 4-Aminobutanoate + CO2 (R00261, EC 4.1.1.15). Catalysed by glutamate decarboxylase: MADE_1018450.
* L-Glutamate <=> Ammonia + 2-Oxoglutarate. L-Glutamate + NAD+ + H2O <=> 2-Oxoglutarate + Ammonia + NADH + H+ (R00243, EC 1.4.1.2). Catalysed by glutamate dehydrogenase: MADE_1010165.
* L-Glutamate <=> Ammonia + 2-Oxoglutarate. L-Glutamate + NADP+ + H2O <=> 2-Oxoglutarate + Ammonia + NADPH + H+ (R00248, EC 1.4.1.13, 1.4.1.4). Catalysed by glutamate dehydrogenase (NADP+): MADE_000001021930, MADE_1005625; glutamate synthase (NADPH) large chain: gltB (MADE_000001022640); glutamate synthase (NADPH) small chain: MADE_1015790.
* L-Glutamine + 2-Oxoglutarate => L-Glutamate. 2 L-Glutamate + NADP+ <=> L-Glutamine + 2-Oxoglutarate + NADPH + H+ (R00114, EC 1.4.1.13). Catalysed by glutamate synthase (NADPH) large chain: gltB; glutamate synthase (NADPH) small chain: MADE_1015790.
* L-Glutamate => L-Glutamine. ATP + L-Glutamate + Ammonia <=> ADP + Orthophosphate + L-Glutamine (R00253, EC 6.3.1.2). Catalysed by glutamine synthetase: glnA (MADE_1015985).
* L-Glutamine => Ammonia + L-Glutamate. L-Glutamine + H2O <=> L-Glutamate + Ammonia (R00256, EC 3.5.1.2, 6.3.5.5). Catalysed by glutaminase: MADE_1013040; carbamoyl-phosphate synthase large subunit: carB (MADE_1007095); carbamoyl-phosphate synthase small subunit: MADE_1007090.
* L-Glutamine => Carbamoyl phosphate. 2 ATP + L-Glutamine + HCO3- + H2O <=> 2 ADP + Orthophosphate + L-Glutamate + Carbamoyl phosphate (R00575, EC 6.3.5.5). Catalysed by carbamoyl-phosphate synthase large subunit: carB; carbamoyl-phosphate synthase small subunit: MADE_1007090.
* L-Glutamine => 5-Phosphoribosylamine. 5-Phosphoribosylamine + Diphosphate + L-Glutamate <=> L-Glutamine + 5-Phospho-alpha-D-ribose 1-diphosphate + H2O (R01072, EC 2.4.2.14). Catalysed by amidophosphoribosyltransferase: MADE_1009930.
* L-Alanine <=> Pyruvate. L-Alanine + 2-Oxoglutarate <=> Pyruvate + L-Glutamate (R00258, EC 2.6.1.2). Catalysed by alanine-synthesizing transaminase: MADE_1013410.
* L-Alanine => Pyruvate. L-Alanine + Glyoxylate <=> Pyruvate + Glycine (R00369, EC 2.6.1.44). Catalysed by alanine-glyoxylate transaminase / serine-glyoxylate transaminase / serine-pyruvate transaminase: MADE_1010110.
* L-Aspartate <=> Oxaloacetate. L-Aspartate + 2-Oxoglutarate <=> Oxaloacetate + L-Glutamate (R00355, EC 2.6.1.1). Catalysed by aspartate aminotransferase: MADE_1013705.
* L-Asparagine => L-Aspartate. L-Asparagine + H2O <=> L-Aspartate + Ammonia (R00485, EC 3.5.1.1). Catalysed by L-asparaginase: ansA (MADE_000001021780); L-asparaginase / beta-aspartyl-peptidase: MADE_1008490.
* L-Aspartate <=> L-Asparagine. ATP + L-Aspartate + L-Glutamine + H2O <=> AMP + Diphosphate + L-Asparagine + L-Glutamate (R00578, EC 6.3.5.4). Catalysed by asparagine synthase (glutamine-hydrolysing): MADE_1013170.
* L-Aspartate => N-(L-Arginino)succinate. ATP + L-Citrulline + L-Aspartate <=> AMP + Diphosphate + N-(L-Arginino)succinate (R01954, EC 6.3.4.5). Catalysed by argininosuccinate synthase: MADE_1002650.
* N-(L-Arginino)succinate => Fumarate. N-(L-Arginino)succinate <=> Fumarate + L-Arginine (R01086, EC 4.3.2.1). Catalysed by argininosuccinate lyase: MADE_1002645.
